1252 (emmaatlls/git_repository_emma): Alternate Carbon and Nitrogen source, Dipeptide Metabolism
Organism: an organism or community that the file does not name
14 reactions and 2 genes.
The model file names no subsystems; reactions are grouped by the subsystem or pathway that their identifiers have in BiGG, VMH, KEGG or MetaCyc, so a group may be only a fragment of its pathway.

reaction | equation | compartment | EC | gene rule | PMID
1 Pyrroline 2 carboxylate cyclation | 5-Amino-2-oxopentanoate ⇌ 1-Pyrroline-2-carboxylate + H2O + H+ | cytosol | - | none (spontaneous) | -
Aminopeptidase  Ala His | L alaninylhistidine + H2O → L-Alanine + L-Histidine | cytosol | - | JKJOLH_00387 or JKJOLH_02144 | -
Aminopeptidase  Ala Leu | L alaninylleucine + H2O → L-Alanine + L-Leucine | cytosol | - | JKJOLH_00387 or JKJOLH_02144 | -
Hydrolysis of Leucylleucine in the small intestine for cellular uptake | H2O + Leucylleucine ⇌ 2 L-Leucine | cytosol | 3.4.13 | JKJOLH_00387 or JKJOLH_02144 | -
Aminopeptidase  Ala Thr | L alaninylthreonine + H2O → L-Alanine + L-Threonine | cytosol | - | JKJOLH_00387 or JKJOLH_02144 | -
Aminopeptidase  Ala Trp | L alaninyltryptophan + H2O → L-Alanine + L-Tryptophan | cytosol | - | JKJOLH_00387 or JKJOLH_02144 | -
Aminopeptidase  Gly Gln | L glycinylglutamine + H2O → L-Glutamine + Glycine | cytosol | - | JKJOLH_00387 or JKJOLH_02144 | -
Aminopeptidase  Gly Glu | L glycinylglutamate + H2O → L-Glutamate + Glycine | cytosol | - | JKJOLH_00387 or JKJOLH_02144 | -
Aminopeptidase  Gly Met | L Glycinylmethionine + H2O → Glycine + L-Methionine | cytosol | - | JKJOLH_00387 or JKJOLH_02144 | -
Aminopeptidase  Gly Ser | L glycinylserine + H2O → Glycine + L-Serine | cytosol | - | JKJOLH_00387 or JKJOLH_02144 | -
Aminopeptidase  His Gly | H2O + L histidinylglycine → Glycine + L-Histidine | cytosol | - | JKJOLH_00387 or JKJOLH_02144 | -
Aminopeptidase  His His | H2O + L histidinylhistidine → 2 L-Histidine | cytosol | - | JKJOLH_00387 or JKJOLH_02144 | -
Hydrolysis of glycylycine for uptake | Glycylglycine + H2O → 2 Glycine | cytosol | - | JKJOLH_00387 or JKJOLH_02144 | -
Hydrolysis of glycylphenylalanine | Glycylphenylalanine + H2O → Glycine + L-Phenylalanine | cytosol | 3.4.11.2 | JKJOLH_00387 or JKJOLH_02144 | -